A KEGG organism pathway
Organism: Microbacterium sp. CGR1 (Prokaryotes > Bacteria > Actinomycetota > Microbacterium)
Derived from the reference map by orthology, which does not show that the pathway is active here.

Reactions
L-Glutamate => gamma-L-Glutamyl-L-cysteine. ATP + L-Glutamate + L-Cysteine <=> ADP + Orthophosphate + gamma-L-Glutamyl-L-cysteine (R00894, EC 6.3.2.2). Catalysed by glutamate---cysteine ligase / carboxylate-amine ligase: AKG07_03110, AKG07_04955, AKG07_09355.
5-Oxoproline => L-Glutamate. ATP + 5-Oxoproline + 2 H2O <=> ADP + Orthophosphate + L-Glutamate (R00251, EC 3.5.2.9). Catalysed by 5-oxoprolinase (ATP-hydrolysing) subunit A: AKG07_14925.
Glutathione => Glutathione disulfide. Hydrogen peroxide + 2 Glutathione <=> Glutathione disulfide + 2 H2O (R00274, EC 1.11.1.9). Catalysed by glutathione peroxidase: AKG07_05365.
Cys-Gly => Glycine + L-Cysteine. Cys-Gly + H2O <=> L-Cysteine + Glycine (R00899, EC 3.4.11.1, 3.4.11.2). Catalysed by leucyl aminopeptidase: AKG07_04470; aminopeptidase N: AKG07_02880, AKG07_03545.
R-S-Cysteinylglycine => S-Substituted L-cysteine + Glycine. R-S-Cysteinylglycine + H2O <=> S-Substituted L-cysteine + Glycine (R04951, EC 3.4.11.1, 3.4.11.2). Catalysed by leucyl aminopeptidase: AKG07_04470; aminopeptidase N: AKG07_02880, AKG07_03545.
NADP+ => NADPH. Isocitrate + NADP+ <=> 2-Oxoglutarate + CO2 + NADPH + H+ (R00267, EC 1.1.1.42). Catalysed by isocitrate dehydrogenase: AKG07_17350.
NADP+ => NADPH. 6-Phospho-D-gluconate + NADP+ <=> D-Ribulose 5-phosphate + CO2 + NADPH + H+ (R01528, EC 1.1.1.44). Catalysed by 6-phosphogluconate dehydrogenase: AKG07_07045, AKG07_13570.
NADP+ => NADPH. beta-D-Glucose 6-phosphate + NADP+ <=> D-Glucono-1,5-lactone 6-phosphate + NADPH + H+ (R02736, EC 1.1.1.363, 1.1.1.49). Catalysed by glucose-6-phosphate 1-dehydrogenase: AKG07_05290, AKG07_08250.

The pathway described above: Glutathione metabolism - Microbacterium sp. CGR1
KEGG pathway mim00480
Class: Metabolism > Metabolism of other amino acids
